Histidine metabolism in Vibrio cholerae O1 biovar El Tor str. N16961
Subsystem of Vibrio cholerae O1 biovar eltor str. N16961 (ModelSEED/ProjectNotebooks), a genome-scale metabolic model of Vibrio cholerae O1 biovar El Tor str. N16961. It holds 15 reactions and 14 genes.
The model file names no subsystems; reactions are grouped by the subsystem or pathway that their identifiers have in BiGG, VMH, KEGG or MetaCyc, so a group may be only a fragment of its pathway.

- 4-Imidazolone-5-propanoate ⇌ H2O + Urocanate in the cytosol. 4,5-Dihydro-4-oxo-5-imidazolepropanoate hydro-lyase (EC 4.2.1.49), encoded by peg_1189.
- 4-Imidazolone-5-propanoate + H2O → N-Formimino-L-glutamate in the cytosol. 4-imidazolone-5-propanoate amidohydrolase (EC 3.5.2.7), encoded by peg_1191.
- PRPP + ATP → Phosphoribosyl-ATP + PPi in the cytosol. 1-(5-Phospho-D-ribosyl)-ATP:pyrophosphate phosphoribosyl-transferase (EC 2.4.2.17), encoded by peg_1118.
- Phosphoribosyl-ATP + H2O → Phosphoribosyl-AMP + PPi in the cytosol. Phosphoribosyl-ATP pyrophosphohydrolase (EC 3.6.1.31), encoded by peg_1125.
- Phosphoribosyl-AMP + H2O ⇌ phosphoribosylformiminoaicar-phosphate in the cytosol. 1-(5-phospho-D-ribosyl)-AMP 1,6-hydrolase (EC 3.5.4.19), encoded by peg_1125.
- phosphoribosylformiminoaicar-phosphate ⇌ phosphoribulosylformimino-AICAR-phosphate in the cytosol. N-(5'-Phospho-D-ribosylformimino)-5-amino-1- (EC 5.3.1.16), encoded by peg_1123.
- L-Glutamine + phosphoribulosylformimino-AICAR-phosphate → D-erythro-imidazol-glycerol-phosphate + AICAR + L-Glutamate + H+ in the cytosol. Imidazole-glycerol-3-phosphate synthase (EC 2.4.2.-, 4.1.3.-, 4.3.2.10), encoded by peg_1124 and peg_1122.
- L-Glutamate + Formamide → N-Formimino-L-glutamate + H2O in the cytosol. N-Formimino-L-glutamate formiminohydrolase (EC 3.5.3.8), encoded by peg_1190.
- 2-Oxoglutarate + L-histidinol-phosphate ⇌ imidazole acetol-phosphate + L-Glutamate in the cytosol. 5-Amino-2-oxopentanoate:2-oxoglutarate aminotransferase (EC 2.6.1.9), encoded by peg_1120.
- D-erythro-imidazol-glycerol-phosphate → imidazole acetol-phosphate + H2O in the cytosol. D-erythro-1-(Imidazol-4-yl)glycerol 3-phosphate hydro-lyase (EC 4.2.1.19), encoded by peg_1121.
- L-histidinol-phosphate + H2O → Phosphate + L-Histidinol + H+ in the cytosol. L-Histidinol-phosphate phosphohydrolase (EC 3.1.3.15), encoded by peg_1121.
- NAD + L-Histidinol ⇌ NADH + H+ + L-Histidinal in the cytosol. L-Histidinol:NAD+ oxidoreductase (EC 1.1.1.23), encoded by peg_1119.
- NAD + L-Histidinal + H2O ⇌ NADH + 2 H+ + L-Histidine in the cytosol. L-Histidinal:NAD+ oxidoreductase (EC 1.1.1.23), encoded by peg_1119.
- L-Histidine → Urocanate + NH3 in the cytosol. L-Histidine ammonia-lyase (EC 4.3.1.3), encoded by peg_1188.
- NAD + Imidazole acetaldehyde + H2O ⇌ NADH + 4-Imidazoleacetate + 2 H+ in the cytosol. Imidazole acetaldehyde:NAD+ oxidoreductase (EC 1.2.1.3), encoded by peg_1794 or peg_3790.